Arnold2014_fum2_Cntl_Loopless_Cyclic (HAHerrmann/FluxSamplingCol0Fum2): biomass reaction
Organism: Arabidopsis thaliana
4 reactions.

1. Amino acid composition (Bio_AA)
   Asparagine + Leucine + Alanine + Glutamine + Glutamate + Cysteine + Arginine + Phenylalanine + Threonine + Aspartate + Tyrosine + Glycine + Isoleucine + Serine + Proline + Valine + Lysine + Methionine + Tryptophan + Histidine ->  (cytosol) Closed in the default model.

2. Carbon limiting biomass (Bio_CLim)
   33.8494 Glucose [cytosol] + 80.5717 Isoleucine [cytosol] + 0.40366 2-Deoxycytidine 5-triphosphate [cytosol] + 64.1977 Arginine [cytosol] + 14.6073 Ornithine [chloroplast] + 45.7267 Glutamine [cytosol] + 38.112 Malate [mitochondrion] + 207.461 Alanine [cytosol] + 15.0859 Tryptophan [cytosol] + 132.782 Serine [cytosol] + 90.6841 Aspartate [cytosol] + 0.61307 Uridine triphosphate [cytosol] + 42.3346 Tyrosine [cytosol] + 103.376 Glutamate [cytosol] + 0.58559 ATP [cytosol] + 5.53164 Urea [mitochondrion] + 2.27742 Maltose [cytosol] + 45.3982 Sucrose [cytosol] + 0.68091 2-Deoxyadenosine 5-triphosphate [cytosol] + 363.883 Cellulose, 2 repeat units [cytosol] + 77.5839 Fumarate [mitochondrion] + 0.37141 2-Deoxyguanosine 5-triphosphate [cytosol] + 125.429 Threonine [cytosol] + 30.3798 Methionine [cytosol] + 96.8832 Proline [cytosol] + 27.9121 Cysteine [cytosol] + 1.30199 Succinate [mitochondrion] + 1.15818 Trehalose [cytosol] + 29.8197 Histidine [cytosol] + 61.8204 Asparagine [cytosol] + 14.7742 Fructose [cytosol] + 0.31189 Shikimate [chloroplast] + 245.77 Glycine [cytosol] + 0.40478 Guanosine triphosphate [cytosol] + 0.15305 GABA, 4-Aminobutyrate [cytosol] + 59.6508 Phenylalanine [cytosol] + 142.422 Leucine [cytosol] + 0.69281 2-Deoxythymidine 5-triphosphate [cytosol] + 131.213 Valine [cytosol] + 92.8976 Lysine [cytosol] + 227.347 Starch, X+2 glucose units [chloroplast] + 779.97 Malonyl-acyl-carrier-protein [chloroplast] + 0.49638 Cytidine triphosphate [cytosol] -> 2673.89 H+, proton [chloroplast] + 779.97 Acyl-carrier protein [chloroplast] Closed in the default model.

3. Nitrogen limiting biomass (Bio_NLim)
   23.5392 Glucose [cytosol] + 136.842 Isoleucine [cytosol] + 0.42798 2-Deoxycytidine 5-triphosphate [cytosol] + 142.535 Arginine [cytosol] + 9.64682 Ornithine [chloroplast] + 84.1204 Glutamine [cytosol] + 10.8986 Malate [mitochondrion] + 351.016 Alanine [cytosol] + 26.6481 Tryptophan [cytosol] + 224.023 Serine [cytosol] + 154.489 Aspartate [cytosol] + 0.65 Uridine triphosphate [cytosol] + 71.7365 Tyrosine [cytosol] + 176.895 Glutamate [cytosol] + 0.62086 ATP [cytosol] + 10.3653 Urea [mitochondrion] + 5.37965 Maltose [cytosol] + 87.0151 Sucrose [cytosol] + 0.72193 2-Deoxyadenosine 5-triphosphate [cytosol] + 363.883 Cellulose, 2 repeat units [cytosol] + 11.5874 Fumarate [mitochondrion] + 0.39378 2-Deoxyguanosine 5-triphosphate [cytosol] + 204.616 Threonine [cytosol] + 51.8182 Methionine [cytosol] + 164.003 Proline [cytosol] + 47.3624 Cysteine [cytosol] + 1.62992 Succinate [mitochondrion] + 2.82436 Trehalose [cytosol] + 50.5994 Histidine [cytosol] + 110.85 Asparagine [cytosol] + 10.6691 Fructose [cytosol] + 0.19059 Shikimate [chloroplast] + 415.158 Glycine [cytosol] + 0.42916 Guanosine triphosphate [cytosol] + 0.58323 GABA, 4-Aminobutyrate [cytosol] + 101.656 Phenylalanine [cytosol] + 241.743 Leucine [cytosol] + 0.73455 2-Deoxythymidine 5-triphosphate [cytosol] + 222.618 Valine [cytosol] + 159.107 Lysine [cytosol] + 335.543 Starch, X+2 glucose units [chloroplast] + 826.957 Malonyl-acyl-carrier-protein [chloroplast] + 0.52628 Cytidine triphosphate [cytosol] -> 5581.92 H+, proton [chloroplast] + 826.957 Acyl-carrier protein [chloroplast] Closed in the default model.

4. Light limiting biomass (Bio_opt)
   18.4787 Glucose [cytosol] + 89.8269 Isoleucine [cytosol] + 0.40366 2-Deoxycytidine 5-triphosphate [cytosol] + 74.6825 Arginine [cytosol] + 1.58654 Ornithine [chloroplast] + 51.2643 Glutamine [cytosol] + 50.9964 Malate [mitochondrion] + 230.671 Alanine [cytosol] + 16.871 Tryptophan [cytosol] + 147.499 Serine [cytosol] + 101.038 Aspartate [cytosol] + 0.61307 Uridine triphosphate [cytosol] + 47.0292 Tyrosine [cytosol] + 116.394 Glutamate [cytosol] + 0.58559 ATP [cytosol] + 2.84043 Urea [mitochondrion] + 2.60958 Maltose [cytosol] + 30.6684 Sucrose [cytosol] + 0.68091 2-Deoxyadenosine 5-triphosphate [cytosol] + 363.883 Cellulose, 2 repeat units [cytosol] + 67.2073 Fumarate [mitochondrion] + 0.37141 2-Deoxyguanosine 5-triphosphate [cytosol] + 136.683 Threonine [cytosol] + 33.615 Methionine [cytosol] + 108.037 Proline [cytosol] + 31.1176 Cysteine [cytosol] + 0.98709 Succinate [mitochondrion] + 0.57736 Trehalose [cytosol] + 33.2443 Histidine [cytosol] + 70.5431 Asparagine [cytosol] + 12.0349 Fructose [cytosol] + 0.37924 Shikimate [chloroplast] + 273.483 Glycine [cytosol] + 0.40478 Guanosine triphosphate [cytosol] + 0.09401 GABA, 4-Aminobutyrate [cytosol] + 66.6617 Phenylalanine [cytosol] + 158.771 Leucine [cytosol] + 0.69281 2-Deoxythymidine 5-triphosphate [cytosol] + 146.269 Valine [cytosol] + 103.594 Lysine [cytosol] + 294.862 Starch, X+2 glucose units [chloroplast] + 779.97 Malonyl-acyl-carrier-protein [chloroplast] + 0.49638 Cytidine triphosphate [cytosol] -> 3125.54 H+, proton [chloroplast] + 779.97 Acyl-carrier protein [chloroplast] Closed in the default model.